L-ascorbate utilization (and related gene clusters) in Haemophilus influenzae Rd KW20
Subsystem of Haemophilus_influenzae_Rd_KW20_SEED_model (yw595/SEED), a genome-scale metabolic model of Haemophilus influenzae Rd KW20. It holds 3 reactions and 2 genes.

1. 3-Dehydro-L-gulonate:NAD+ 2-oxidoreductase, EC 1.1.1.130
   NAD + 3-Dehydro-L-gulonate ⇌ NADH + H+ + 2,3-Dioxo-L-gulonate  (cytosol)
   Genes: peg.993

2. 3-Dehydro-L-gulonate:NADP+ 2-oxidoreductase, EC 1.1.1.130
   NADP + 3-Dehydro-L-gulonate ⇌ NADPH + H+ + 2,3-Dioxo-L-gulonate  (cytosol)
   Genes: peg.993

3. L-ribulose-5-phosphate 4-epimerase, EC 5.1.3.4
   L-ribulose-5-phosphate ⇌ D-Xylulose5-phosphate  (cytosol)
   Genes: peg.987